Cardiolipin Biosynthesis CL(18:0/16:1(9Z)/20:3(11Z,14Z,17Z)/16:1(9Z)) (SMP0212278)

Organism: Homo sapiens
Category: Metabolite Pathway / Metabolic

Summary
Cardiolipin (CL) is an important component of the inner mitochondrial membrane where it constitutes about 20% of the total lipid composition. It is essential for the optimal function of numerous enzymes that are involved in mitochondrial energy metabolism (Wikipedia). Cardiolipin biosynthesis occurs mainly in the mitochondria, but there also exists an alternative synthesis route for CDP-diacylglycerol that takes place in the endoplasmic reticulum. This second route may supplement this pathway. All membrane-localized enzymes are coloured dark green in the image. First, dihydroxyacetone phosphate (or glycerone phosphate) from glycolysis is used by the cytosolic enzyme glycerol-3-phosphate dehydrogenase [NAD(+)] to synthesize sn-glycerol 3-phosphate. Second, the mitochondrial outer membrane enzyme glycerol-3-phosphate acyltransferase esterifies an acyl-group to the sn-1 position of sn-glycerol 3-phosphate to form 1-acyl-sn-glycerol 3-phosphate (lysophosphatidic acid or LPA). Third, the enzyme 1-acyl-sn-glycerol-3-phosphate acyltransferase converts LPA into phosphatidic acid (PA or 1,2-diacyl-sn-glycerol 3-phosphate) by esterifying an acyl-group to the sn-2 position of the glycerol backbone. PA is then transferred to the inner mitochondrial membrane to continue cardiolipin synthesis. Fourth, magnesium-dependent phosphatidate cytidylyltransferase catalyzes the conversion of PA into CDP-diacylglycerol. Fifth, CDP-diacylglycerol--glycerol-3-phosphate 3-phosphatidyltransferase synthesizes phosphatidylglycerophosphate (PGP). Sixth, phosphatidylglycerophosphatase and protein-tyrosine phosphatase dephosphorylates PGP to form phosphatidylglycerol (PG). Last, cardiolipin synthase catalyzes the synthesis of cardiolipin by transferring a phosphatidyl group from a second CDP-diacylglycerol to PG. It requires a divalent metal cation cofactor.

Proteins
Glycerol-3-phosphate dehydrogenase [NAD(+)], cytoplasmic (GPD1, P21695); 1-Acyl-sn-glycerol-3-phosphate acyltransferase epsilon (AGPAT5, Q9NUQ2); Phosphatidate cytidylyltransferase 2 (CDS2, O95674); CDP-diacylglycerol--glycerol-3-phosphate 3-phosphatidyltransferase, mitochondrial (PGS1, Q32NB8); Phosphatidylglycerophosphatase and protein-tyrosine phosphatase 1 (PTPMT1, Q8WUK0); Cardiolipin synthase (CRLS1, Q9UJA2); Glycerol-3-phosphate acyltransferase

Genes in the diagram
GPAM

Metabolites
CDP-DG(18:0/16:1(9Z)); Coenzyme A; Cytidine monophosphate; Cytidine triphosphate; Dihydroxyacetone phosphate; Glycerol 3-phosphate; Heptadecanoyl-CoA; Hydrogen Ion; LysoPA(18:0/0:0); NAD; NADH; PA(18:0/16:1(9Z)); Palmitoleyl-CoA; PG(16:0/16:0); PGP(18:0/16:1(9Z)); Phosphate; Pyrophosphate; Water

Reactions among these elements
1. Dihydroxyacetone phosphate + NADH => Glycerol 3-phosphate + NAD; catalyst: Glycerol-3-phosphate dehydrogenase [NAD(+)], cytoplasmic (GPD1)
2. LysoPA(18:0/0:0) + Palmitoleyl-CoA => PA(18:0/16:1(9Z)) + Coenzyme A; catalyst: 1-Acyl-sn-glycerol-3-phosphate acyltransferase epsilon (AGPAT5)
3. Cytidine triphosphate + PA(18:0/16:1(9Z)) => Pyrophosphate + CDP-DG(18:0/16:1(9Z)); catalyst: Phosphatidate cytidylyltransferase 2 (CDS2)
4. CDP-DG(18:0/16:1(9Z)) + Glycerol 3-phosphate => PGP(18:0/16:1(9Z)) + Cytidine monophosphate; catalyst: CDP-diacylglycerol--glycerol-3-phosphate 3-phosphatidyltransferase, mitochondrial (PGS1)

References
PMID 16678169, PMID 21173190, PMID 22409430, PMID 16460752, PMID 24549054, PMID 7772607, PMID 14702039, PMID 17974005